modelGb1_bin20 (Angione-Lab/XTREAM-WP2-metabolic-modelling): Exchange and demand reactions
Organism: an organism or community that the file does not name
116 reactions.

Boundary reactions, cytosol, leaves the system: Heme O C49H56FeN4O5; Molybdate.

Boundary reactions, extracellular space, both ways: 2-Aminoethylphosphonate; 2 methyl butanoic acid; 2-Oxobutanoate; 2-Phosphoglycolate; 3 methylbutanoic acid; 4-Aminobenzoate; 4-Amino-5-hydroxymethyl-2-methylpyrimidine; 4-Hydroxy-benzyl alcohol; 5-Methylthio-5-deoxy-D-ribulose 1-phosphate; 5-Methylthio-D-ribose; L-alanine-D-glutamate-meso-2,6-diaminoheptanedioate; Acetoacetate; Acetaldehyde; R Acetoin; Ala L asp L; D-Alanine; D-Alanyl-D-alanine; L alaninylthreonine; AMP; N-Acetyl-D-glucosamine(anhydrous)N-Acetylmuramic acid; (R)-3-Hydroxybutanoate; Benzoate; Benzaldehyde; Calcium; Cys Gly; Choline; Choline sulfate; Chorismate; Citrate; L-Citrulline; Chloride; CO2; Coenzyme A; Co2+; Copper; L-Cysteine; Dihydroxyacetone; Dihydroxyacetone phosphate; DTMP; Flavin adenine dinucleotide oxidized; Formaldehyde; Iron (Fe3+); Fe(III)dicitrate; Ferrypyoverdine P putida KT2440 specific; Formate; N-Formimidoyl-L-glutamate; Fumarate; D-Glucose 1-phosphate; Glycolaldehyde; D-Gluconate; L-Glutamate; Gly asn L; Glycine betaine; Glycylphenylalanine; GMP; Reduced glutathione; Hydrogen; H2O; Hydrogen sulfide; H+; L-Homocysteine; L histidinylhistidine; L-Homoserine; Isocitrate; Indole 3 acetaldehyde; L-Isoleucine; Indole; Myo-Inositol; Potassium; Leucylleucine; L-Lysine; L-Malate; D-Mannose 1-phosphate; Methanol; D-Methionine; L-methionine-R-sulfoxide; Magnesium; Manganese; Molybdate; Nicotinate; Nicotinamide; Ammonium; Nitrate; O2; Octadecenoate (n-C18:1); Phenylethyl alcohol; Protoheme; Phosphate; (R)-Pantothenate; L-Proline; L-Prolinylglycine; Putrescine; Pyridoxine; Pyoverdine P putida specific; Raffinose; Riboflavin C17H20N4O6; L-Rhamnose; Sulfur; Salmochelin-S4; Salmochelin-S4-Fe-III; D-Sorbitol; Selenate; Selenite; Spermidine; Succinate; D-tartrate; Thiamin; Toluene; Undecaprenyl phosphate; UMP; L-Valine; Xanthine; D-Xylose; Zinc.